One subsystem of AGORA2 Mycobacterium abscessus 5S 0817, a genome-scale metabolic model of Mycobacterium abscessus 5S 0817, version 2.01: 149 reactions and 96 genes (part 2 of 2).
Reactions are grouped by the subsystem they have in other AGORA2 strains.

- H+ + NADPH + trans-Hexadec-2-enoyl-[acyl-carrier protein] => NADP+ + Palmitoyl-ACP (n-C16:0ACP) in the cytoplasm. enoyl-[acyl-carrier-protein] reductase (NADPH) (n-C16:0) (EC 1.3.1.10), encoded by HJ75_RS03235. MetaNetX MNXR74373.
- H+ + NADH + trans-octadec-2-enoyl-[acyl-carrier protein] => NAD+ + Octadecanoyl-ACP (n-C18:0ACP) in the cytoplasm. enoyl-[acyl-carrier-protein] reductase (NADH) (n-C18:0) (EC 1.3.1.9), encoded by HJ75_RS00345. MetaNetX MNXR27738.
- H+ + NADPH + trans-octadec-2-enoyl-[acyl-carrier protein] => NADP+ + Octadecanoyl-ACP (n-C18:0ACP) in the cytoplasm. enoyl-[acyl-carrier-protein] reductase (NADPH) (n-C18:0) (EC 1.3.1.10), encoded by HJ75_RS03235. MetaNetX MNXR27737.
- But-2-enoyl-[acyl-carrier protein] + H+ + NADH => Butyryl-ACP (n-C4:0ACP) + NAD+ in the cytoplasm. enoyl-[acyl-carrier-protein] reductase (NADH) (n-C4:0) (EC 1.3.1.9), encoded by HJ75_RS00345.
- Butyryl-ACP (n-C4:0ACP) + H+ + Malonyl-[acyl-carrier protein] => 3-Oxohexanoyl-[acyl-carrier protein] + acyl carrier protein + CO2 in the cytoplasm. 3-oxoacyl-[acyl-carrier-protein] synthase (n-C6:0) (EC 2.3.1.41), encoded by (HJ75_RS24730 or HJ75_RS20280) and (HJ75_RS20690 or HJ75_RS20700 or HJ75_RS21515 or HJ75_RS08390). MetaNetX MNXR81385.
- 3-Oxohexanoyl-[acyl-carrier protein] + H+ + NADPH <=> (R)-3-Hydroxyhexanoyl-[acyl-carrier protein] + NADP+ in the cytoplasm. 3-oxoacyl-[acyl-carrier-protein] reductase (n-C6:0) (EC 1.1.1.100), encoded by HJ75_RS08035 or HJ75_RS18690 or HJ75_RS25385 or HJ75_RS20680 or HJ75_RS14670 or HJ75_RS02810 or HJ75_RS06455 or HJ75_RS24335 or HJ75_RS05215 or HJ75_RS00350 or HJ75_RS09185 or HJ75_RS23920 or HJ75_RS23465 or HJ75_RS05815 or HJ75_RS05610 or HJ75_RS12305 or HJ75_RS25380. MetaNetX MNXR68190.
- But-2-enoyl-[acyl-carrier protein] + H+ + NADPH => Butyryl-ACP (n-C4:0ACP) + NADP+ in the cytoplasm. enoyl-[acyl-carrier-protein] reductase (NADPH) (n-C4:0) (EC 1.3.1.10), encoded by HJ75_RS03235. MetaNetX MNXR1844.
- 4-methyl-trans-pent-2-enoyl-ACP + H+ + NADPH => 4-methyl-pentanoyl-ACP + NADP+ in the cytoplasm. 4mtpent2eACP[c][e]:nad[c]P+ oxidoreductase (A-specific) (EC 1.3.1.10), encoded by HJ75_RS03235. MetaNetX MNXR27686.
- 4-methyl-pentanoyl-ACP + H+ + Malonyl-[acyl-carrier protein] => 6-methyl-3-oxo-heptanoyl-ACP + acyl carrier protein + CO2 in the cytoplasm. 4-methyl-pentanoyl-ACPmalonyl-[acyl-carrier-protein] C-acyltransferase (decarboxylating) (EC 2.3.1.41), encoded by (HJ75_RS08390 or HJ75_RS21515 or HJ75_RS20700 or HJ75_RS20690) and (HJ75_RS20280 or HJ75_RS24730). MetaNetX MNXR47569.
- 6-methyl-3-oxo-heptanoyl-ACP + H+ + NADPH <=> 6-methyl-3-hydroxy-heptanoyl-ACP + NADP+ in the cytoplasm. 6-methyl-3-oxo-heptanoyl-ACPNADP+ oxidoreductase (EC 1.1.1.100), encoded by HJ75_RS18690 or HJ75_RS20680 or HJ75_RS25385 or HJ75_RS08035 or HJ75_RS14670 or HJ75_RS06455 or HJ75_RS02810 or HJ75_RS24335 or HJ75_RS05215 or HJ75_RS23920 or HJ75_RS00350 or HJ75_RS09185 or HJ75_RS23465 or HJ75_RS12305 or HJ75_RS25380 or HJ75_RS05610 or HJ75_RS05815. MetaNetX MNXR27688.
- 4-methyl-trans-pent-2-enoyl-ACP + H+ + NADH => 4-methyl-pentanoyl-ACP + NAD+ in the cytoplasm. 4-methyl-trans-pent-2-enoyl-ACPNAD+ oxidoreductase (A-specific) (EC 1.3.1.9), encoded by HJ75_RS00345. MetaNetX MNXR27719.
- H+ + NADH + trans-Hex-2-enoyl-[acyl-carrier protein] => Hexanoyl-ACP (n-C6:0ACP) + NAD+ in the cytoplasm. enoyl-[acyl-carrier-protein] reductase (NADH) (n-C6:0) (EC 1.3.1.9), encoded by HJ75_RS00345. MetaNetX MNXR68780.
- H+ + Hexanoyl-ACP (n-C6:0ACP) + Malonyl-[acyl-carrier protein] => 3-Oxooctanoyl-[acyl-carrier protein] + acyl carrier protein + CO2 in the cytoplasm. 3-oxoacyl-[acyl-carrier-protein] synthase (n-C8:0) (EC 2.3.1.41), encoded by (HJ75_RS20690 or HJ75_RS08390 or HJ75_RS20700 or HJ75_RS21515) and (HJ75_RS20280 or HJ75_RS24730). MetaNetX MNXR81386.
- 3-Oxooctanoyl-[acyl-carrier protein] + H+ + NADPH <=> (R)-3-Hydroxyoctanoyl-[acyl-carrier protein] + NADP+ in the cytoplasm. 3-oxoacyl-[acyl-carrier-protein] reductase (n-C8:0) (EC 1.1.1.100), encoded by HJ75_RS02810 or HJ75_RS06455 or HJ75_RS24335 or HJ75_RS25385 or HJ75_RS20680 or HJ75_RS18690 or HJ75_RS08035 or HJ75_RS14670 or HJ75_RS23465 or HJ75_RS12305 or HJ75_RS25380 or HJ75_RS05815 or HJ75_RS05610 or HJ75_RS05215 or HJ75_RS23920 or HJ75_RS00350 or HJ75_RS09185. MetaNetX MNXR68191.
- H+ + NADPH + trans-Hex-2-enoyl-[acyl-carrier protein] => Hexanoyl-ACP (n-C6:0ACP) + NADP+ in the cytoplasm. enoyl-[acyl-carrier-protein] reductase (NADPH) (n-C6:0) (EC 1.3.1.10), encoded by HJ75_RS03235. MetaNetX MNXR68781.
- 6-methyl-trans-hept-2-enoyl-ACP + H+ + NADPH => 6-methyl-heptanoyl-ACP + NADP+ in the cytoplasm. 6mthept2eACP[c][e]:nad[c]P+ oxidoreductase (A-specific) (EC 1.3.1.10), encoded by HJ75_RS03235. MetaNetX MNXR27690.
- 6-methyl-heptanoyl-ACP + H+ + Malonyl-[acyl-carrier protein] => 8-methyl-3-oxo-nonanoyl-ACP + acyl carrier protein + CO2 in the cytoplasm. 6-methyl-heptanoyl-ACPmalonyl-[acyl-carrier-protein] C-acyltransferase (decarboxylating) (EC 2.3.1.41), encoded by (HJ75_RS08390 or HJ75_RS20700 or HJ75_RS21515 or HJ75_RS20690) and (HJ75_RS24730 or HJ75_RS20280). MetaNetX MNXR47570.
- 8-methyl-3-oxo-nonanoyl-ACP + H+ + NADPH <=> 8-methyl-3-hydroxy-nonanoyl-ACP + NADP+ in the cytoplasm. 8-methyl-3-oxo-nonanoyl-ACPNADP+ oxidoreductase (EC 1.1.1.100), encoded by HJ75_RS23465 or HJ75_RS05610 or HJ75_RS05815 or HJ75_RS12305 or HJ75_RS25380 or HJ75_RS05215 or HJ75_RS00350 or HJ75_RS09185 or HJ75_RS23920 or HJ75_RS06455 or HJ75_RS02810 or HJ75_RS24335 or HJ75_RS08035 or HJ75_RS25385 or HJ75_RS20680 or HJ75_RS18690 or HJ75_RS14670. MetaNetX MNXR27692.
- 6-methyl-trans-hept-2-enoyl-ACP + H+ + NADH => 6-methyl-heptanoyl-ACP + NAD+ in the cytoplasm. 6-methyl-trans-hept-2-enoyl-ACPNAD+ oxidoreductase (A-specific) (EC 1.3.1.9), encoded by HJ75_RS00345. MetaNetX MNXR27720.
- H+ + NADH + trans-Oct-2-enoyl-[acyl-carrier protein] => NAD+ + Octanoyl-ACP (n-C8:0ACP) in the cytoplasm. enoyl-[acyl-carrier-protein] reductase (NADH) (n-C8:0) (EC 1.3.1.9), encoded by HJ75_RS00345. MetaNetX MNXR68782.
- H+ + Malonyl-[acyl-carrier protein] + Octanoyl-ACP (n-C8:0ACP) => 3-Oxodecanoyl-[acyl-carrier protein] + acyl carrier protein + CO2 in the cytoplasm. 3-oxoacyl-[acyl-carrier-protein] synthase (n-C10:0) (EC 2.3.1.41), encoded by (HJ75_RS08390 or HJ75_RS21515 or HJ75_RS20700 or HJ75_RS20690) and (HJ75_RS24730 or HJ75_RS20280). MetaNetX MNXR81380.
- 3-Oxodecanoyl-[acyl-carrier protein] + H+ + NADPH <=> (R)-3-Hydroxydecanoyl-[acyl-carrier protein] + NADP+ in the cytoplasm. 3-oxoacyl-[acyl-carrier-protein] reductase (n-C10:0) (EC 1.1.1.100), encoded by HJ75_RS23920 or HJ75_RS09185 or HJ75_RS00350 or HJ75_RS05215 or HJ75_RS12305 or HJ75_RS25380 or HJ75_RS05815 or HJ75_RS05610 or HJ75_RS23465 or HJ75_RS14670 or HJ75_RS18690 or HJ75_RS25385 or HJ75_RS20680 or HJ75_RS08035 or HJ75_RS24335 or HJ75_RS02810 or HJ75_RS06455. MetaNetX MNXR68183.
- H+ + NADPH + trans-Oct-2-enoyl-[acyl-carrier protein] => NADP+ + Octanoyl-ACP (n-C8:0ACP) in the cytoplasm. enoyl-[acyl-carrier-protein] reductase (NADPH) (n-C8:0) (EC 1.3.1.10), encoded by HJ75_RS03235. MetaNetX MNXR68783.
- 8-methyl-trans-non-2-enoyl-ACP + H+ + NADPH => 8-methyl-nonanoyl-ACP + NADP+ in the cytoplasm. 8mtnon2eACP[c][e]:nad[c]P+ oxidoreductase (A-specific) (EC 1.3.1.10), encoded by HJ75_RS03235. MetaNetX MNXR27694.
- 8-methyl-nonanoyl-ACP + H+ + Malonyl-[acyl-carrier protein] => 10-methyl-3-oxo-undecanoyl-ACP + acyl carrier protein + CO2 in the cytoplasm. 8-methyl-nonanoyl-ACPmalonyl-[acyl-carrier-protein] C-acyltransferase (decarboxylating) (EC 2.3.1.41), encoded by (HJ75_RS24730 or HJ75_RS20280) and (HJ75_RS08390 or HJ75_RS20700 or HJ75_RS21515 or HJ75_RS20690). MetaNetX MNXR47571.
- 10-methyl-3-oxo-undecanoyl-ACP + H+ + NADPH <=> 10-methyl-3-hydroxy-undecanoyl-ACP + NADP+ in the cytoplasm. 10-methyl-3-oxo-undecanoyl-ACPNADP+ oxidoreductase (EC 1.1.1.100), encoded by HJ75_RS24335 or HJ75_RS06455 or HJ75_RS02810 or HJ75_RS14670 or HJ75_RS18690 or HJ75_RS25385 or HJ75_RS20680 or HJ75_RS08035 or HJ75_RS25380 or HJ75_RS12305 or HJ75_RS05815 or HJ75_RS05610 or HJ75_RS23465 or HJ75_RS23920 or HJ75_RS00350 or HJ75_RS09185 or HJ75_RS05215. MetaNetX MNXR27696.
- 8-methyl-trans-non-2-enoyl-ACP + H+ + NADH => 8-methyl-nonanoyl-ACP + NAD+ in the cytoplasm. 8-methyl-trans-non-2-enoyl-ACPNAD+ oxidoreductase (A-specific) (EC 1.3.1.9), encoded by HJ75_RS00345. MetaNetX MNXR27721.
- 2-Methylprop-2-enoyl-CoA + H2O => (S)-3-Hydroxyisobutyryl-CoA in the cytoplasm. 3-hydroxyacyl-CoA dehydratase (3-hydroxyisobutyryl-CoA) (EC 4.2.1.17), encoded by HJ75_RS24505 or HJ75_RS18880 or HJ75_RS25370 or HJ75_RS02675 or HJ75_RS12230 or HJ75_RS08580 or HJ75_RS10410 or HJ75_RS16225 or HJ75_RS15055 or HJ75_RS02775 or HJ75_RS03215 or HJ75_RS25365 or HJ75_RS03205 or HJ75_RS25375 or HJ75_RS23015 or HJ75_RS09240 or HJ75_RS14895 or HJ75_RS25320 or HJ75_RS12240 or HJ75_RS08490 or HJ75_RS05460 or HJ75_RS15385 or HJ75_RS00420. MetaNetX MNXR32870.
- 2-methylcrotonoyl-CoA(4-) + H2O <=> (2S,3S)-3-hydroxy-2-methylbutanoyl-CoA(4-) in the cytoplasm. 2-Methylprop-2-enoyl-CoA (2-Methylbut-2-enoyl-CoA) (EC 4.2.1.17), encoded by HJ75_RS15055 or HJ75_RS16225 or HJ75_RS10410 or HJ75_RS08580 or HJ75_RS02675 or HJ75_RS12230 or HJ75_RS25370 or HJ75_RS18880 or HJ75_RS00420 or HJ75_RS15385 or HJ75_RS05460 or HJ75_RS08490 or HJ75_RS12240 or HJ75_RS25320 or HJ75_RS14895 or HJ75_RS09240 or HJ75_RS03205 or HJ75_RS23015 or HJ75_RS25375 or HJ75_RS03215 or HJ75_RS25365 or HJ75_RS02775 or HJ75_RS03130. MetaNetX MNXR1873.
- (2S,3S)-3-hydroxy-2-methylbutanoyl-CoA(4-) + NAD+ <=> 2-methylacetoacetyl-CoA(4-) + H+ + NADH in the cytoplasm. 3-hydroxyacyl-CoA dehydrogenase (2-Methylacetoacetyl-CoA) (EC 1.1.1.35), encoded by (HJ75_RS10745 or HJ75_RS03460 or HJ75_RS03130 or HJ75_RS03470) and HJ75_RS03130. MetaNetX MNXR2909.
- ATP + CoA + tetradecanoate (n-C14:0) => AMP + Diphosphate + Tetradecanoyl-CoA (n-C14:0CoA) in the cytoplasm. Fatty-Acid- Coenzyme A Ligase (Tetradecanoate) (EC 6.2.1.3), encoded by HJ75_RS09490 or HJ75_RS08635 or HJ75_RS08295 or HJ75_RS09470 or HJ75_RS03950 or HJ75_RS16995 or HJ75_RS19565 or HJ75_RS10430 or HJ75_RS04280 or HJ75_RS21960 or HJ75_RS21260 or HJ75_RS02895 or HJ75_RS23740 or HJ75_RS25340 or HJ75_RS09130 or HJ75_RS20930 or HJ75_RS23795 or HJ75_RS13570 or HJ75_RS25335 or HJ75_RS24570 or HJ75_RS14625 or HJ75_RS23035 or HJ75_RS21575 or HJ75_RS13940 or HJ75_RS17000 or HJ75_RS23745 or HJ75_RS08585 or HJ75_RS13385 or HJ75_RS14970 or HJ75_RS26920 or HJ75_RS15225 or HJ75_RS0125910 or HJ75_RS10415 or HJ75_RS24735 or HJ75_RS18045 or HJ75_RS26925 or HJ75_RS00985 or HJ75_RS25295.
- ATP + CoA + Hexadecanoate (n-C16:0) => AMP + Palmitoyl-CoA (n-C16:0CoA) + Diphosphate in the cytoplasm. C160 Fatty Acid Activation (EC 6.2.1.3), encoded by HJ75_RS25295 or HJ75_RS26925 or HJ75_RS18045 or HJ75_RS00985 or HJ75_RS24735 or HJ75_RS0125910 or HJ75_RS10415 or HJ75_RS15225 or HJ75_RS13385 or HJ75_RS14970 or HJ75_RS26920 or HJ75_RS17000 or HJ75_RS23745 or HJ75_RS08585 or HJ75_RS13940 or HJ75_RS21575 or HJ75_RS14625 or HJ75_RS24570 or HJ75_RS23035 or HJ75_RS13570 or HJ75_RS25335 or HJ75_RS20930 or HJ75_RS23795 or HJ75_RS25340 or HJ75_RS09130 or HJ75_RS23740 or HJ75_RS21960 or HJ75_RS21260 or HJ75_RS02895 or HJ75_RS16995 or HJ75_RS19565 or HJ75_RS10430 or HJ75_RS04280 or HJ75_RS08295 or HJ75_RS03950 or HJ75_RS09470 or HJ75_RS09490 or HJ75_RS08635.
- ATP + CoA + Hexadecenoate (n-C16:1) <=> AMP + Hexadecenoyl-CoA (n-C16:1CoA) + Diphosphate in the cytoplasm. Fatty-Acid- Coenzyme A Ligase (Hexadecenoate), encoded by HJ75_RS09470 or HJ75_RS03950 or HJ75_RS08295 or HJ75_RS08635 or HJ75_RS09490 or HJ75_RS02895 or HJ75_RS21260 or HJ75_RS21960 or HJ75_RS04280 or HJ75_RS10430 or HJ75_RS16995 or HJ75_RS19565 or HJ75_RS25340 or HJ75_RS09130 or HJ75_RS23740 or HJ75_RS25335 or HJ75_RS13570 or HJ75_RS20930 or HJ75_RS23795 or HJ75_RS21575 or HJ75_RS13940 or HJ75_RS24570 or HJ75_RS14625 or HJ75_RS23035 or HJ75_RS14970 or HJ75_RS13385 or HJ75_RS26920 or HJ75_RS08585 or HJ75_RS23745 or HJ75_RS17000 or HJ75_RS24735 or HJ75_RS10415 or HJ75_RS0125910 or HJ75_RS15225 or HJ75_RS25295 or HJ75_RS00985 or HJ75_RS26925 or HJ75_RS18045. MetaNetX MNXR99156.
- ATP + CoA + octadecanoate (n-C18:0) => AMP + Diphosphate + Stearoyl-CoA (n-C18:0CoA) in the cytoplasm. C180 Fatty Acid Activation (EC 6.2.1.3), encoded by HJ75_RS21575 or HJ75_RS13940 or HJ75_RS23035 or HJ75_RS24570 or HJ75_RS14625 or HJ75_RS26920 or HJ75_RS14970 or HJ75_RS13385 or HJ75_RS17000 or HJ75_RS23745 or HJ75_RS08585 or HJ75_RS24735 or HJ75_RS0125910 or HJ75_RS10415 or HJ75_RS15225 or HJ75_RS25295 or HJ75_RS18045 or HJ75_RS26925 or HJ75_RS00985 or HJ75_RS08295 or HJ75_RS09470 or HJ75_RS03950 or HJ75_RS09490 or HJ75_RS08635 or HJ75_RS21960 or HJ75_RS21260 or HJ75_RS02895 or HJ75_RS16995 or HJ75_RS19565 or HJ75_RS04280 or HJ75_RS10430 or HJ75_RS09130 or HJ75_RS25340 or HJ75_RS23740 or HJ75_RS13570 or HJ75_RS25335 or HJ75_RS23795 or HJ75_RS20930.
- ATP + CoA + octadecenoate (n-C18:1) => AMP + Octadecenoyl-CoA (n-C18:1CoA) + Diphosphate in the cytoplasm. C181 Fatty Acid Activation (EC 6.2.1.3), encoded by HJ75_RS08635 or HJ75_RS09490 or HJ75_RS09470 or HJ75_RS03950 or HJ75_RS08295 or HJ75_RS10430 or HJ75_RS04280 or HJ75_RS16995 or HJ75_RS19565 or HJ75_RS02895 or HJ75_RS21260 or HJ75_RS21960 or HJ75_RS23740 or HJ75_RS25340 or HJ75_RS09130 or HJ75_RS20930 or HJ75_RS23795 or HJ75_RS25335 or HJ75_RS13570 or HJ75_RS24570 or HJ75_RS14625 or HJ75_RS23035 or HJ75_RS13940 or HJ75_RS21575 or HJ75_RS23745 or HJ75_RS08585 or HJ75_RS17000 or HJ75_RS13385 or HJ75_RS14970 or HJ75_RS26920 or HJ75_RS15225 or HJ75_RS0125910 or HJ75_RS10415 or HJ75_RS24735 or HJ75_RS00985 or HJ75_RS26925 or HJ75_RS18045 or HJ75_RS25295.
- ATP + CoA + Fatty acid (Anteiso-C15:0) <=> fa4coa,Anteiso-C15:0 CoA Anteisopentadecanoyl-CoA + AMP + Diphosphate in the cytoplasm. fatty-acid--CoA ligase (ANTEISO15) (EC 6.2.1.3), encoded by HJ75_RS25295 or HJ75_RS18045 or HJ75_RS26925 or HJ75_RS00985 or HJ75_RS24735 or HJ75_RS0125910 or HJ75_RS10415 or HJ75_RS15225 or HJ75_RS26920 or HJ75_RS13385 or HJ75_RS14970 or HJ75_RS17000 or HJ75_RS08585 or HJ75_RS23745 or HJ75_RS13940 or HJ75_RS21575 or HJ75_RS23035 or HJ75_RS24570 or HJ75_RS14625 or HJ75_RS13570 or HJ75_RS25335 or HJ75_RS23795 or HJ75_RS20930 or HJ75_RS09130 or HJ75_RS25340 or HJ75_RS23740 or HJ75_RS21960 or HJ75_RS21260 or HJ75_RS02895 or HJ75_RS16995 or HJ75_RS19565 or HJ75_RS10430 or HJ75_RS04280 or HJ75_RS08295 or HJ75_RS03950 or HJ75_RS09470 or HJ75_RS09490 or HJ75_RS08635. MetaNetX MNXR27602.
- ATP + CoA + Fatty acid (Anteiso-C17:0) <=> fa12coa,Anteiso-C17:0 CoA Anteisoheptadecanoyl-CoA + AMP + Diphosphate in the cytoplasm. fatty-acid--CoA ligase (ANTEISO17) (EC 6.2.1.3), encoded by HJ75_RS0125910 or HJ75_RS15225 or HJ75_RS10415 or HJ75_RS24735 or HJ75_RS18045 or HJ75_RS26925 or HJ75_RS00985 or HJ75_RS25295 or HJ75_RS23035 or HJ75_RS14625 or HJ75_RS24570 or HJ75_RS21575 or HJ75_RS13940 or HJ75_RS17000 or HJ75_RS23745 or HJ75_RS08585 or HJ75_RS26920 or HJ75_RS14970 or HJ75_RS13385 or HJ75_RS23740 or HJ75_RS09130 or HJ75_RS25340 or HJ75_RS23795 or HJ75_RS20930 or HJ75_RS13570 or HJ75_RS25335 or HJ75_RS09490 or HJ75_RS08635 or HJ75_RS08295 or HJ75_RS03950 or HJ75_RS09470 or HJ75_RS19565 or HJ75_RS16995 or HJ75_RS10430 or HJ75_RS04280 or HJ75_RS21260 or HJ75_RS21960 or HJ75_RS02895. MetaNetX MNXR27605.
- ATP + CoA + Fatty acid (Iso-C14:0) <=> AMP + fa1coa,Iso-C14:0 CoA Isotetradecanoyl-CoA + Diphosphate in the cytoplasm. fatty-acid--CoA ligase (ISO14) (EC 6.2.1.3), encoded by HJ75_RS13570 or HJ75_RS25335 or HJ75_RS20930 or HJ75_RS23795 or HJ75_RS25340 or HJ75_RS09130 or HJ75_RS23740 or HJ75_RS21960 or HJ75_RS21260 or HJ75_RS02895 or HJ75_RS19565 or HJ75_RS16995 or HJ75_RS10430 or HJ75_RS04280 or HJ75_RS08295 or HJ75_RS03950 or HJ75_RS09470 or HJ75_RS09490 or HJ75_RS08635 or HJ75_RS25295 or HJ75_RS18045 or HJ75_RS26925 or HJ75_RS00985 or HJ75_RS24735 or HJ75_RS15225 or HJ75_RS0125910 or HJ75_RS10415 or HJ75_RS13385 or HJ75_RS14970 or HJ75_RS26920 or HJ75_RS17000 or HJ75_RS08585 or HJ75_RS23745 or HJ75_RS13940 or HJ75_RS21575 or HJ75_RS24570 or HJ75_RS14625 or HJ75_RS23035. MetaNetX MNXR27601.
- ATP + CoA + Fatty acid (Iso-C15:0) <=> AMP + fa3coa,Iso-C15:0 CoA Isopentadecanoyl-CoA + Diphosphate in the cytoplasm. fatty-acid--CoA ligase (ISO15) (EC 6.2.1.3), encoded by HJ75_RS02895 or HJ75_RS21260 or HJ75_RS21960 or HJ75_RS10430 or HJ75_RS04280 or HJ75_RS19565 or HJ75_RS16995 or HJ75_RS09470 or HJ75_RS03950 or HJ75_RS08295 or HJ75_RS08635 or HJ75_RS09490 or HJ75_RS25335 or HJ75_RS13570 or HJ75_RS23795 or HJ75_RS20930 or HJ75_RS09130 or HJ75_RS25340 or HJ75_RS23740 or HJ75_RS26920 or HJ75_RS13385 or HJ75_RS14970 or HJ75_RS08585 or HJ75_RS23745 or HJ75_RS17000 or HJ75_RS13940 or HJ75_RS21575 or HJ75_RS23035 or HJ75_RS24570 or HJ75_RS14625 or HJ75_RS25295 or HJ75_RS00985 or HJ75_RS26925 or HJ75_RS18045 or HJ75_RS24735 or HJ75_RS0125910 or HJ75_RS15225 or HJ75_RS10415. MetaNetX MNXR27603.
- ATP + CoA + Fatty acid (iso-C16:0) <=> AMP + fa6coa,Iso-C16:0 CoA Isohexadecanoyl-CoA + Diphosphate in the cytoplasm. fatty-acid--CoA ligase (ISO16) (EC 6.2.1.3), encoded by HJ75_RS26920 or HJ75_RS13385 or HJ75_RS14970 or HJ75_RS17000 or HJ75_RS23745 or HJ75_RS08585 or HJ75_RS13940 or HJ75_RS21575 or HJ75_RS23035 or HJ75_RS14625 or HJ75_RS24570 or HJ75_RS25295 or HJ75_RS26925 or HJ75_RS18045 or HJ75_RS00985 or HJ75_RS24735 or HJ75_RS15225 or HJ75_RS0125910 or HJ75_RS10415 or HJ75_RS21960 or HJ75_RS21260 or HJ75_RS02895 or HJ75_RS16995 or HJ75_RS19565 or HJ75_RS04280 or HJ75_RS10430 or HJ75_RS08295 or HJ75_RS09470 or HJ75_RS03950 or HJ75_RS09490 or HJ75_RS08635 or HJ75_RS13570 or HJ75_RS25335 or HJ75_RS23795 or HJ75_RS20930 or HJ75_RS09130 or HJ75_RS25340 or HJ75_RS23740. MetaNetX MNXR27604.
- ATP + CoA + Fatty acid (Iso-C17:0) <=> AMP + fa11coa, Iso-C17:0 CoA Isoheptadecanoyl-CoA + Diphosphate in the cytoplasm. fatty-acid--CoA ligase (ISO17) (EC 6.2.1.3), encoded by HJ75_RS16995 or HJ75_RS19565 or HJ75_RS04280 or HJ75_RS10430 or HJ75_RS21960 or HJ75_RS21260 or HJ75_RS02895 or HJ75_RS09490 or HJ75_RS08635 or HJ75_RS08295 or HJ75_RS09470 or HJ75_RS03950 or HJ75_RS23795 or HJ75_RS20930 or HJ75_RS13570 or HJ75_RS25335 or HJ75_RS23740 or HJ75_RS09130 or HJ75_RS25340 or HJ75_RS17000 or HJ75_RS08585 or HJ75_RS23745 or HJ75_RS26920 or HJ75_RS14970 or HJ75_RS13385 or HJ75_RS23035 or HJ75_RS24570 or HJ75_RS14625 or HJ75_RS21575 or HJ75_RS13940 or HJ75_RS18045 or HJ75_RS26925 or HJ75_RS00985 or HJ75_RS25295 or HJ75_RS10415 or HJ75_RS0125910 or HJ75_RS15225 or HJ75_RS24735. MetaNetX MNXR27606.
- Acetoacetyl-CoA + H+ + NADH <=> (S)-3-hydroxybutanoyl-CoA(4-) + NAD+ in the cytoplasm. 3-hydroxyacyl-CoA dehydrogenase (acetoacetyl-CoA) (EC 1.1.1.35), encoded by (HJ75_RS03470 or HJ75_RS03130 or HJ75_RS10745 or HJ75_RS03460) and HJ75_RS03130. MetaNetX MNXR2899.
- (S)-3-hydroxybutanoyl-CoA(4-) <=> crotonoyl-CoA(4-) + H2O in the cytoplasm. 3-hydroxyacyl-CoA dehydratase (3-hydroxybutanoyl-CoA) (EC 4.2.1.17), encoded by HJ75_RS18880 or HJ75_RS25370 or HJ75_RS12230 or HJ75_RS02675 or HJ75_RS10410 or HJ75_RS08580 or HJ75_RS16225 or HJ75_RS15055 or HJ75_RS02775 or HJ75_RS25375 or HJ75_RS03205 or HJ75_RS23015 or HJ75_RS25365 or HJ75_RS03215 or HJ75_RS14895 or HJ75_RS09240 or HJ75_RS12240 or HJ75_RS25320 or HJ75_RS08490 or HJ75_RS05460 or HJ75_RS00420 or HJ75_RS15385. MetaNetX MNXR1863.
- 3-Oxohexanoyl-CoA + H+ + NADH <=> (S)-3-Hydroxyhexanoyl-CoA + NAD+ in the cytoplasm. 3-hydroxyacyl-CoA dehydrogenase (3-oxohexanoyl-CoA) (EC 1.1.1.35), encoded by (HJ75_RS03130 or HJ75_RS03470 or HJ75_RS10745 or HJ75_RS03460) and HJ75_RS03130. MetaNetX MNXR2901.
- 3-Oxooctanoyl-CoA + H+ + NADH <=> (S)-3-Hydroxyoctanoyl-CoA + NAD+ in the cytoplasm. 3-hydroxyacyl-CoA dehydrogenase (3-oxooctanoyl-CoA) (EC 1.1.1.35), encoded by (HJ75_RS10745 or HJ75_RS03460 or HJ75_RS03130 or HJ75_RS03470) and HJ75_RS03130. MetaNetX MNXR2902.
- (S)-3-Hydroxyoctanoyl-CoA <=> H2O + trans-Oct-2-enoyl-CoA in the cytoplasm. 3-hydroxyacyl-CoA dehydratase (3-hydroxyoctanoyl-CoA) (EC 4.2.1.17), encoded by HJ75_RS09240 or HJ75_RS14895 or HJ75_RS25365 or HJ75_RS03215 or HJ75_RS03205 or HJ75_RS23015 or HJ75_RS25375 or HJ75_RS02775 or HJ75_RS15385 or HJ75_RS00420 or HJ75_RS05460 or HJ75_RS08490 or HJ75_RS25320 or HJ75_RS12240 or HJ75_RS12230 or HJ75_RS02675 or HJ75_RS25370 or HJ75_RS18880 or HJ75_RS15055 or HJ75_RS16225 or HJ75_RS08580 or HJ75_RS10410. MetaNetX MNXR1867.
- H+ + NADH + trans-Oct-2-enoyl-CoA => NAD+ + Octanoyl-CoA (n-C8:0CoA) in the cytoplasm. acyl-CoA dehydrogenase (octanoyl-CoA), reversed (EC 1.3.8.7, 1.3.8.8), encoded by HJ75_RS04290 or HJ75_RS09510 or HJ75_RS25245 or HJ75_RS13960 or HJ75_RS10435 or HJ75_RS19220. MetaNetX MNXR415.
- 3-Oxodecanoyl-CoA + H+ + NADH <=> (S)-3-Hydroxydecanoyl-CoA + NAD+ in the cytoplasm. 3-hydroxyacyl-CoA dehydrogenase (3-oxodecanoyl-CoA) (EC 1.1.1.35), encoded by (HJ75_RS03470 or HJ75_RS03130 or HJ75_RS10745 or HJ75_RS03460) and HJ75_RS03130. MetaNetX MNXR2903.
- (S)-3-Hydroxydecanoyl-CoA <=> trans-Dec-2-enoyl-CoA + H2O in the cytoplasm. 3-hydroxyacyl-CoA dehydratase (3-hydroxydecanoyl-CoA) (EC 4.2.1.17), encoded by HJ75_RS25370 or HJ75_RS02675 or HJ75_RS12230 or HJ75_RS18880 or HJ75_RS15055 or HJ75_RS10410 or HJ75_RS08580 or HJ75_RS16225 or HJ75_RS03205 or HJ75_RS25375 or HJ75_RS23015 or HJ75_RS03215 or HJ75_RS25365 or HJ75_RS14895 or HJ75_RS09240 or HJ75_RS02775 or HJ75_RS05460 or HJ75_RS00420 or HJ75_RS15385 or HJ75_RS12240 or HJ75_RS25320 or HJ75_RS08490. MetaNetX MNXR1868.
- trans-Dec-2-enoyl-CoA + H+ + NADH => Decanoyl-CoA (n-C10:0CoA) + NAD+ in the cytoplasm. acyl-CoA dehydrogenase (decanoyl-CoA), reversed (EC 1.3.8.7, 1.3.8.8), encoded by HJ75_RS19220 or HJ75_RS10435 or HJ75_RS13960 or HJ75_RS09510 or HJ75_RS25245 or HJ75_RS04290. MetaNetX MNXR417.
- 3-Oxododecanoyl-CoA + H+ + NADH <=> (S)-3-Hydroxydodecanoyl-CoA + NAD+ in the cytoplasm. 3-hydroxyacyl-CoA dehydrogenase (3-oxododecanoyl-CoA) (EC 1.1.1.35), encoded by (HJ75_RS03130 or HJ75_RS03470 or HJ75_RS10745 or HJ75_RS03460) and HJ75_RS03130. MetaNetX MNXR2904.
- (S)-3-Hydroxydodecanoyl-CoA <=> trans-Dodec-2-enoyl-CoA + H2O in the cytoplasm. 3-hydroxyacyl-CoA dehydratase (3-hydroxydodecanoyl-CoA) (EC 4.2.1.17), encoded by HJ75_RS18880 or HJ75_RS25370 or HJ75_RS02675 or HJ75_RS12230 or HJ75_RS08580 or HJ75_RS10410 or HJ75_RS16225 or HJ75_RS15055 or HJ75_RS02775 or HJ75_RS03215 or HJ75_RS25365 or HJ75_RS23015 or HJ75_RS03205 or HJ75_RS25375 or HJ75_RS09240 or HJ75_RS14895 or HJ75_RS25320 or HJ75_RS12240 or HJ75_RS08490 or HJ75_RS05460 or HJ75_RS15385 or HJ75_RS00420. MetaNetX MNXR1869.
- trans-Dodec-2-enoyl-CoA + H+ + NADH => Dodecanoyl-CoA (n-C12:0CoA) + NAD+ in the cytoplasm. acyl-CoA dehydrogenase (dodecanoyl-CoA), reversed (EC 1.3.8.7, 1.3.8.8), encoded by HJ75_RS04290 or HJ75_RS09510 or HJ75_RS25245 or HJ75_RS13960 or HJ75_RS10435 or HJ75_RS19220. MetaNetX MNXR419.
- 3-Oxotetradecanoyl-CoA + H+ + NADH <=> (S)-3-Hydroxytetradecanoyl-CoA + NAD+ in the cytoplasm. 3-hydroxyacyl-CoA dehydrogenase (3-oxotetradecanoyl-CoA) (EC 1.1.1.35), encoded by (HJ75_RS03460 or HJ75_RS10745 or HJ75_RS03470 or HJ75_RS03130) and HJ75_RS03130. MetaNetX MNXR2905.
- (S)-3-Hydroxytetradecanoyl-CoA <=> H2O + trans-Tetradec-2-enoyl-CoA in the cytoplasm. 3-hydroxyacyl-CoA dehydratase (3-hydroxytetradecanoyl-CoA) (EC 4.2.1.17), encoded by HJ75_RS08580 or HJ75_RS10410 or HJ75_RS16225 or HJ75_RS15055 or HJ75_RS18880 or HJ75_RS25370 or HJ75_RS12230 or HJ75_RS02675 or HJ75_RS25320 or HJ75_RS12240 or HJ75_RS08490 or HJ75_RS05460 or HJ75_RS15385 or HJ75_RS00420 or HJ75_RS02775 or HJ75_RS03215 or HJ75_RS25365 or HJ75_RS03205 or HJ75_RS25375 or HJ75_RS23015 or HJ75_RS09240 or HJ75_RS14895. MetaNetX MNXR1870.
- H+ + NADH + trans-Tetradec-2-enoyl-CoA => NAD+ + Tetradecanoyl-CoA (n-C14:0CoA) in the cytoplasm. acyl-CoA dehydrogenase (tetradecanoyl-CoA), reversed (EC 1.3.8.7, 1.3.8.8), encoded by HJ75_RS13960 or HJ75_RS09510 or HJ75_RS25245 or HJ75_RS04290 or HJ75_RS19220 or HJ75_RS10435. MetaNetX MNXR421.
- 3-oxopalmitoyl-CoA(4-) + H+ + NADH <=> (S)-3-Hydroxyhexadecanoyl-CoA + NAD+ in the cytoplasm. 3-hydroxyacyl-CoA dehydrogenase (3-oxohexadecanoyl-CoA) (EC 1.1.1.35), encoded by (HJ75_RS03460 or HJ75_RS10745 or HJ75_RS03470 or HJ75_RS03130) and HJ75_RS03130. MetaNetX MNXR2906.
- (S)-3-Hydroxyhexadecanoyl-CoA <=> H2O + trans-Hexadec-2-enoyl-CoA in the cytoplasm. 3-hydroxyacyl-CoA dehydratase (3-hydroxyhexadecanoyl-CoA) (EC 4.2.1.17), encoded by HJ75_RS23015 or HJ75_RS03205 or HJ75_RS25375 or HJ75_RS03215 or HJ75_RS25365 or HJ75_RS14895 or HJ75_RS09240 or HJ75_RS02775 or HJ75_RS05460 or HJ75_RS00420 or HJ75_RS15385 or HJ75_RS12240 or HJ75_RS25320 or HJ75_RS08490 or HJ75_RS25370 or HJ75_RS02675 or HJ75_RS12230 or HJ75_RS18880 or HJ75_RS15055 or HJ75_RS10410 or HJ75_RS08580 or HJ75_RS16225. MetaNetX MNXR1871.
- H+ + trans-Hexadec-2-enoyl-CoA + NADH => NAD+ + Palmitoyl-CoA (n-C16:0CoA) in the cytoplasm. acyl-CoA dehydrogenase (hexadecanoyl-CoA), irreversible (EC 1.3.8.7, 1.3.8.8), encoded by HJ75_RS09510 or HJ75_RS13960 or HJ75_RS25245 or HJ75_RS04290 or HJ75_RS19220 or HJ75_RS10435. MetaNetX MNXR423.
- (3S)-3-Hydroxyadipyl-CoA + NAD+ => H+ + NADH + 3-Oxoadipyl-CoA in the cytoplasm. 3-hydroxyadipyl-CoA dehydrogenase (NADH) (EC 1.1.1.35), encoded by HJ75_RS03130 and (HJ75_RS03460 or HJ75_RS10745 or HJ75_RS03470 or HJ75_RS03130). MetaNetX MNXR60328.
- Acetyl-ACP + H+ + Malonyl-[acyl-carrier protein] => acyl carrier protein + Acetoacetyl-ACP + CO2 in the cytoplasm. beta-ketoacyl-ACP synthase (EC 2.3.1.41), encoded by (HJ75_RS20700 or HJ75_RS21515 or HJ75_RS08390 or HJ75_RS20690) and (HJ75_RS24730 or HJ75_RS20280). MetaNetX MNXR83172.
- Acetoacetyl-ACP + H+ + NADPH <=> (3R)-3-Hydroxyacyl-[acyl-carrier protein] + NADP+ in the cytoplasm. 3-oxoacyl-[acyl-carrier-protein] reductase (n-C4:0) (EC 1.1.1.100), encoded by HJ75_RS12305 or HJ75_RS25380 or HJ75_RS05815 or HJ75_RS05610 or HJ75_RS23465 or HJ75_RS23920 or HJ75_RS00350 or HJ75_RS09185 or HJ75_RS05215 or HJ75_RS24335 or HJ75_RS02810 or HJ75_RS06455 or HJ75_RS14670 or HJ75_RS20680 or HJ75_RS25385 or HJ75_RS18690 or HJ75_RS08035. MetaNetX MNXR74285.

Subsystem: Fatty acid synthesis